One subsystem of Lactobacillus_johnsonii_MAG_01__testmultiplegenomes_RAST_fbamodel_SEED_model (TheMEMOLab/SalmonMicrobialGenomeAtlas_SMGA), a genome-scale metabolic model of Lactobacillus johnsonii: 4 reactions and 1 gene.
The model file names no subsystems; reactions are grouped by the subsystem or pathway that their identifiers have in BiGG, VMH, KEGG or MetaCyc, so a group may be only a fragment of its pathway.

- H2O + Dodecanoyl-ACP → H+ + ddca + ACP in the cytosol_0. Dodecanoyl-[acyl-carrier-protein] hydrolase (EC 3.1.2.14, 3.1.2.21), encoded by Lactobacillus_johnsonii_MAG_01__testmultiplegenomes.RAST.CDS.359.
- H2O + hexadecanoyl-acp → Palmitate + ACP in the cytosol_0. Oleoyl-[acyl-carrier-protein] hydrolase (EC 2.3.1.85, 3.1.2.14), encoded by Lactobacillus_johnsonii_MAG_01__testmultiplegenomes.RAST.CDS.359.
- H2O + Octanoyl-ACP → H+ + octanoate + ACP in the cytosol_0. fatty-acyl-ACP hydrolase (EC 3.1.2.-, 3.1.2.14), encoded by Lactobacillus_johnsonii_MAG_01__testmultiplegenomes.RAST.CDS.359.
- H2O + Decanoyl-ACP → H+ + Decanoate + ACP in the cytosol_0. fatty-acyl-ACP hydrolase (EC 3.1.2.-, 3.1.2.14), encoded by Lactobacillus_johnsonii_MAG_01__testmultiplegenomes.RAST.CDS.359.

Subsystem: Fatty acid biosynthesis